One subsystem of NP_bin_67_pep (JianfengLiu1/Biohydrogen_GEMs_iMeta), a genome-scale metabolic model of an organism or community that the file does not name: 3 reactions and 2 genes.
The model file names no subsystems; reactions are grouped by the subsystem or pathway that their identifiers have in BiGG, VMH, KEGG or MetaCyc, so a group may be only a fragment of its pathway.

1. ATP:GTP 3'-diphosphotransferase, EC 2.7.6.5
   ATP + GTP => AMP + Guanosine 3'-diphosphate 5'-triphosphate + H+  (cytosol)
   Genes: NP_bin_67_GM000150

2. Purine-nucleoside phosphorylase
   Phosphate + N Ribosylnicotinamide <=> Nicotinamide + Alpha-D-Ribose 1-phosphate + H+  (cytosol)

3. Hydrogen peroxide reductase (thioredoxin), EC 1.11.1.15, 1.11.1.16
   Hydrogen peroxide + Reduced thioredoxin => 2 H2O + Oxidized thioredoxin  (cytosol)
   Genes: NP_bin_67_GM000355

Subsystem: Cofactor and Prosthetic Group Metabolism